Mannheimia_succiniciproducens_MBEL55E_SEED_model (yw595/SEED): Purine conversions
Organism: [Mannheimia] succiniciproducens MBEL55E
23 reactions and 12 genes.

1. Deoxyinosine:orthophosphate ribosyltransferase (rxn01985), EC 2.4.2.4
   Phosphate + H+ + Deoxyinosine <-> HYXN + deoxyribose-1-phosphate  (cytosol)
   Genes: peg.1787

2. inosine:orthophosphate ribosyltransferase (rxn01358), EC 2.4.2.15
   Phosphate + H+ + Inosine <-> HYXN + Ribose 1-phosphate  (cytosol)
   Genes: peg.1787

3. IMP:pyrophosphate phosphoribosyltransferase (rxn00836), EC 2.4.2.8
   PRPP + HYXN -> PPi + IMP  (cytosol)
   Genes: peg.643

4. IMP:L-aspartate ligase (GDP-forming) (rxn00838), EC 6.3.4.4
   GTP + L-Aspartate + IMP -> Phosphate + GDP + 2 H+ + Adenylosuccinate  (cytosol)
   Genes: peg.1524

5. N6-(1,2-Dicarboxyethyl)AMP AMP-lyase (rxn00800), EC 4.3.2.2
   Adenylosuccinate <-> AMP + Fumarate  (cytosol)
   Genes: peg.284

6. IMP:NAD+ oxidoreductase (rxn00834), EC 1.1.1.205
   H2O + NAD + IMP <-> NADH + H+ + XMP  (cytosol)
   Genes: peg.731

7. Xanthosine-5'-phosphate:L-glutamine amido-ligase (AMP-forming) (rxn00917), EC 6.3.5.2
   H2O + ATP + L-Glutamine + XMP -> PPi + AMP + L-Glutamate + H+ + GMP  (cytosol)
   Genes: peg.730

8. Guanosine 5'-monophosphate phosphohydrolase (rxn00913), EC 3.1.3.5
   H2O + GMP -> Phosphate + H+ + Guanosine  (cytosol)
   Genes: peg.1554

9. guanosine:orthophosphate ribosyltransferase (rxn01548), EC 2.4.2.15
   Phosphate + H+ + Guanosine <-> Guanine + Ribose 1-phosphate  (cytosol)
   Genes: peg.1787

10. GMP:pyrophosphate phosphoribosyltransferase (rxn00915), EC 2.4.2.7
   PRPP + Guanine -> PPi + GMP  (cytosol)
   Genes: (peg.1995) or (peg.643)

11. Adenosine:orthophosphate ribosyltransferase (rxn01138), EC 2.4.2.1
   Phosphate + H+ + Adenosine <-> Adenine + Ribose 1-phosphate  (cytosol)
   Genes: peg.1787

12. AMP:pyrophosphate phosphoribosyltransferase (rxn00139), EC 2.4.2.8
   PRPP + Adenine -> PPi + AMP  (cytosol)
   Genes: peg.817

13. Xanthosine:orthophosphate ribosyltransferase (rxn01649), EC 2.4.2.-, 2.4.2.1
   Phosphate + H+ + Xanthosine <-> XAN + Ribose 1-phosphate  (cytosol)
   Genes: peg.1787

14. XMP:pyrophosphate phosphoribosyltransferase (rxn01544), EC 2.4.2.8
   PRPP + XAN -> PPi + XMP  (cytosol)
   Genes: (peg.1995) or (peg.643)

15. Xanthosine 5'-phosphate phosphohydrolase (rxn01961), EC 3.1.3.5
   H2O + XMP -> Phosphate + H+ + Xanthosine  (cytosol)
   Genes: peg.1554

16. Inosine 5'-monophosphate phosphohydrolase (rxn00831), EC 3.1.3.5
   H2O + IMP -> Phosphate + H+ + Inosine  (cytosol)
   Genes: peg.1554

17. 2'-Deoxyguanosine 5'-monophosphate phosphohydrolase (rxn01445), EC 3.1.3.5
   H2O + dGMP -> Phosphate + H+ + Deoxyguanosine  (cytosol)
   Genes: peg.1554

18. dGTP triphosphohydrolase (rxn01352), EC 3.1.5.1
   H2O + dGTP <-> H+ + Deoxyguanosine + Triphosphate  (cytosol)
   Genes: peg.1189

19. ATP:AMP phosphotransferase (rxn01127), EC 2.7.4.3
   ATP + dAMP <-> ADP + dADP  (cytosol)
   Genes: peg.751

20. 2'-Deoxyadenosine 5'-monophosphate phosphohydrolase (rxn01507), EC 3.1.3.5
   H2O + dAMP -> Phosphate + H+ + Deoxyadenosine  (cytosol)
   Genes: peg.1554

21. Adenosine 5'-monophosphate phosphohydrolase (rxn00132), EC 3.1.3.5
   H2O + AMP -> Phosphate + H+ + Adenosine  (cytosol)
   Genes: peg.1554

22. ATP:AMP phosphotransferase (rxn00097), EC 2.7.4.3
   ATP + AMP <-> 2 ADP  (cytosol)
   Genes: peg.751

23. ATP:nucleoside-diphosphate phosphatransferase (rxn00237), EC 2.7.4.6
   ATP + GDP <-> ADP + GTP  (cytosol)
   Genes: peg.629

Genes: peg.1524, peg.1787, peg.730, peg.1554, peg.284, peg.1189, peg.751, peg.731, peg.643, peg.1995, peg.629, peg.817